Starch and sucrose metabolism in Clostridium sp. CAG:590
Subsystem of 1262825.0 (lanl/friendlyNets), a genome-scale metabolic model of Clostridium sp. CAG:590. It holds 9 reactions and 10 genes.
The model file names no subsystems; reactions are grouped by the subsystem or pathway that their identifiers have in BiGG, VMH, KEGG or MetaCyc, so a group may be only a fragment of its pathway.

1. Maltose:phosphate 1-beta-D-glucosyltransferase (rxn01132_c0), EC 2.4.1.8
   Phosphate + Maltose <=> beta-D-Glucose 1-phosphate + D-Glucose  (cytosol)
   Genes: CCX85756.1 or CCX89346.1

2. Amylomaltase (maltotetraose) (rxn08127_c0), EC 2.4.1.25, 2.4.1.8, 3.2.1.20
   Maltose + Maltotetraose <=> D-Glucose + Maltopentaose  (cytosol)
   Genes: CCX89345.1 or CCX89471.1

3. Amylomaltase (maltopentaose) (rxn08128_c0), EC 2.4.1.25, 2.4.1.8, 3.2.1.20
   Maltose + Maltopentaose <=> Maltohexaose + D-Glucose  (cytosol)
   Genes: CCX89345.1 or CCX89471.1

4. Amylomaltase (maltotriose) (rxn08126_c0), EC 2.4.1.25, 2.4.1.8, 3.2.1.20
   Amylotriose + Maltose <=> D-Glucose + Maltotetraose  (cytosol)
   Genes: CCX89345.1 or CCX89471.1

5. cellobiose:phosphate alpha-D-glucosyltransferase (rxn00698_c0), EC 2.4.1.20
   CELB + Phosphate <=> D-Glucose + Glucose-1-phosphate  (cytosol)
   Genes: CCX85775.1

6. ATP:alpha-D-glucose-1-phosphate adenylyltransferase (rxn00695_c0), EC 2.7.7.27
   ATP + Glucose-1-phosphate => ADPglucose + PPi  (cytosol)
   Genes: CCX89529.1 or CCX89530.1

7. CTP:alpha-D-glucose-1-phosphate cytidylyltransferase (rxn00702_c0), EC 2.7.7.33
   CTP + Glucose-1-phosphate => PPi + CDP-glucose  (cytosol)
   Genes: CCX88204.1

8. beta-D-Glucose 1-phosphate 1,6-phosphomutase (rxn01967_c0), EC 5.4.2.6
   beta-D-Glucose 1-phosphate <=> beta-D-Glucose 6-phosphate  (cytosol)
   Genes: CCX88642.1

9. Sucrose 6-phosphate fructohydrolase (rxn02760_c0), EC 3.2.1.26
   H2O + 6-Phosphosucrose <=> D-glucose-6-phosphate + D-Fructose  (cytosol)
   Genes: CCX88759.1